coenzyme A biosynthesis I (prokaryotic) in an organism or community that the file does not name
Subsystem of Candidatus_Phaeomarinobacter_ectocarpi (AuReMe/HoloInteract), a genome-scale metabolic model of an organism or community that the file does not name. It holds 4 reactions and 3 genes.
The model file names no subsystems; reactions are grouped by the subsystem or pathway that their identifiers have in BiGG, VMH, KEGG or MetaCyc, so a group may be only a fragment of its pathway.

1. phosphopantothenate-cysteine ligase
   (R)-4'-phosphopantothenate + L-cysteine + CTP → (R)-4'-phosphopantothenoyl-L-cysteine + diphosphate + CMP + H+  (cytosol)
   Genes: BSI__Pflu_U_BE1__k141_101439_172

2. N-[(R)-4'-Phosphopantothenoyl]-L-cysteine carboxy-lyase
   H+ + (R)-4'-phosphopantothenoyl-L-cysteine → 4'-phosphopantetheine + CO2  (cytosol)
   Genes: BSI__Pflu_U_BE1__k141_101439_172

3. ATP:pantetheine-4'-phosphate adenylyltransferase
   H+ + 4'-phosphopantetheine + ATP → 3'-dephospho-CoA + diphosphate  (cytosol)
   Genes: BSI__Pflu_U_BE1__k141_62218_319

4. ATP:dephospho-CoA 3'-phosphotransferase
   3'-dephospho-CoA + ATP → coenzyme A + ADP + H+  (cytosol)
   Genes: BSI__Pflu_U_BE1__k141_101439_65